One subsystem of iCN718 strain model 470.3362, a genome-scale metabolic model of Acinetobacter baumannii strain 470.3362: 9 reactions and 10 genes.

reaction | equation | compartment | EC | gene rule | PMID
Isocitrate lyase | Isocitrate <=> Glyoxylate + Succinate | cytosol | 4.1.3.1 | ABAYE2783 | -
Malate synthase | Acetyl-CoA + Glyoxylate + H2O => CoA + H+ + L-Malate | cytosol | 2.3.3.9 | ABAYE2053 | -
Formate dehydrogenase | Formate + NAD+ => CO2 + NADH | cytosol | 1.2.1.2 | ABAYE0850 | -
Glycolaldehyde dehydrogenase | Glycolaldehyde + H2O + NAD+ => Glycolate C2H3O3 + 2 H+ + NADH | cytosol | 1.2.1.21 | - | -
Phosphoglycolate phosphatase | 2-Phosphoglycolate + H2O => Glycolate C2H3O3 + Phosphate | cytosol | 3.1.3.18 | ABAYE0081 or ABAYE2988 or ABAYE3373 or ABAYE3498 or ABAYE3835 | -
Tartronate semialdehyde reductase | 2-Hydroxy-3-oxopropanoate + H+ + NADH <=> (R)-Glycerate + NAD+ | cytosol | 1.1.1, 1.1.1.60 | ABAYE1786 | -
Tartronate semialdehyde reductase (NADP) | 2-Hydroxy-3-oxopropanoate + H+ + NADPH <=> (R)-Glycerate + NADP+ | cytosol | - | ABAYE1786 | -
Tartrate dehydrogenase | NAD+ + L-tartrate <=> H+ + NADH + Oxaloglycolate C4H2O6 | cytosol | 1.1.1.93 | ABAYE2964 | -
Tartrate dehydrogenase | NAD+ + Meso Tartaric acid C4H4O6 <=> H+ + NADH + Oxaloglycolate C4H2O6 | cytosol | 1.1.1.93 | ABAYE2964 | -

Subsystem: Glyoxylate and dicarboxylate metabolism